Transport in Shewanella oneidensis MR-1 (part 4 of 4)
Subsystem of Luo2022 - iLJ1162-genome-scale metabolic network Shewanella oneidensis MR-1 (matthew169169/aivc), a genome-scale metabolic model of Shewanella oneidensis MR-1. It holds 879 reactions and 289 genes.
The model file names no subsystems; reactions are grouped by the subsystem or pathway that their identifiers have in BiGG, VMH, KEGG or MetaCyc, so a group may be only a fragment of its pathway.

694. Tetradecanoate transport via proton symport
   H+ [periplasm] + Myristic acid [periplasm] => H+ [cytosol] + Myristic acid [cytosol]
   Genes: G_SO_4232 [SO_4232]

695. Tetradecanoate transport via proton symport
   H+ [periplasm] + Myristic acid [periplasm] => H+ [cytosol] + Myristic acid [cytosol]
   Genes: G_SO_3099 [SO_3099]

696. EX_cpd08928_p0
   L-Threonine phosphate [periplasm] => L-Threonine phosphate [extracellular space]

697. (reversible)
   L-Threonine phosphate [extracellular space] => L-Threonine phosphate [periplasm]

698. L-Threonine phosphate transport in via proton symport
   H+ [periplasm] + L-Threonine phosphate [periplasm] => H+ [cytosol] + L-Threonine phosphate [cytosol]

699. EX_cpd10516_p0
   fe3 [periplasm] => fe3 [extracellular space]

700. (reversible)
   fe3 [extracellular space] => fe3 [periplasm]

701. ATP phosphohydrolase ferric ion transporting, EC 3.6.3.30
   H2O [cytosol] + ATP [cytosol] + fe3 [periplasm] => ADP [cytosol] + Phosphate [cytosol] + H+ [cytosol] + fe3 [cytosol]
   Genes: G_SO_0743 [SO_0743] and G_SO_0742 [SO_0742] and G_SO_0744 [SO_0744]

702. ATP phosphohydrolase ferric ion transporting, EC 3.6.3.30
   H2O [cytosol] + ATP [cytosol] + fe3 [periplasm] => ADP [cytosol] + Phosphate [cytosol] + H+ [cytosol] + fe3 [cytosol]
   Genes: G_SO_3602 [SO_3602]

703. ATP phosphohydrolase ferric ion transporting, EC 3.6.3.30
   H2O [cytosol] + ATP [cytosol] + fe3 [periplasm] => ADP [cytosol] + Phosphate [cytosol] + H+ [cytosol] + fe3 [cytosol]
   Genes: G_SO_0398 [SO_0398]

704. ATP phosphohydrolase ferric ion transporting, EC 3.6.3.30
   H2O [cytosol] + ATP [cytosol] + fe3 [periplasm] => ADP [cytosol] + Phosphate [cytosol] + H+ [cytosol] + fe3 [cytosol]
   Genes: G_SO_1928 [SO_1928]

705. ATP phosphohydrolase ferric ion transporting, EC 3.6.3.30
   H2O [cytosol] + ATP [cytosol] + fe3 [periplasm] => ADP [cytosol] + Phosphate [cytosol] + H+ [cytosol] + fe3 [cytosol]
   Genes: G_SO_0754 [SO_0754]

706. ATP phosphohydrolase ferric ion transporting, EC 3.6.3.30
   H2O [cytosol] + ATP [cytosol] + fe3 [periplasm] => ADP [cytosol] + Phosphate [cytosol] + H+ [cytosol] + fe3 [cytosol]
   Genes: G_SO_1689 [SO_1689]

707. ATP phosphohydrolase ferric ion transporting, EC 3.6.3.30
   H2O [cytosol] + ATP [cytosol] + fe3 [periplasm] => ADP [cytosol] + Phosphate [cytosol] + H+ [cytosol] + fe3 [cytosol]
   Genes: G_SO_2510 [SO_2510]

708. ATP phosphohydrolase ferric ion transporting, EC 3.6.3.30
   H2O [cytosol] + ATP [cytosol] + fe3 [periplasm] => ADP [cytosol] + Phosphate [cytosol] + H+ [cytosol] + fe3 [cytosol]
   Genes: G_SO_2091 [SO_2091]

709. ATP phosphohydrolase ferric ion transporting, EC 3.6.3.30
   H2O [cytosol] + ATP [cytosol] + fe3 [periplasm] => ADP [cytosol] + Phosphate [cytosol] + H+ [cytosol] + fe3 [cytosol]
   Genes: G_SO_2525 [SO_2525]

710. ATP phosphohydrolase ferric ion transporting, EC 3.6.3.30
   H2O [cytosol] + ATP [cytosol] + fe3 [periplasm] => ADP [cytosol] + Phosphate [cytosol] + H+ [cytosol] + fe3 [cytosol]
   Genes: G_SO_1690 [SO_1690]

711. ATP phosphohydrolase ferric ion transporting, EC 3.6.3.30
   H2O [cytosol] + ATP [cytosol] + fe3 [periplasm] => ADP [cytosol] + Phosphate [cytosol] + H+ [cytosol] + fe3 [cytosol]
   Genes: G_SO_0885 [SO_0885]

712. ATP phosphohydrolase ferric ion transporting, EC 3.6.3.30
   H2O [cytosol] + ATP [cytosol] + fe3 [periplasm] => ADP [cytosol] + Phosphate [cytosol] + H+ [cytosol] + fe3 [cytosol]
   Genes: G_SO_1042 [SO_1042]

713. ATP phosphohydrolase ferric ion transporting, EC 3.6.3.30
   H2O [cytosol] + ATP [cytosol] + fe3 [periplasm] => ADP [cytosol] + Phosphate [cytosol] + H+ [cytosol] + fe3 [cytosol]
   Genes: G_SO_1853 [SO_1853]

714. ATP phosphohydrolase ferric ion transporting, EC 3.6.3.30
   H2O [cytosol] + ATP [cytosol] + fe3 [periplasm] => ADP [cytosol] + Phosphate [cytosol] + H+ [cytosol] + fe3 [cytosol]
   Genes: G_SO_1271 [SO_1271]

715. ATP phosphohydrolase ferric ion transporting, EC 3.6.3.30
   H2O [cytosol] + ATP [cytosol] + fe3 [periplasm] => ADP [cytosol] + Phosphate [cytosol] + H+ [cytosol] + fe3 [cytosol]
   Genes: G_SO_4655 [SO_4655]

716. ATP phosphohydrolase ferric ion transporting, EC 3.6.3.30
   H2O [cytosol] + ATP [cytosol] + fe3 [periplasm] => ADP [cytosol] + Phosphate [cytosol] + H+ [cytosol] + fe3 [cytosol]
   Genes: G_SO_3472 [SO_3472]

717. EX_cpd11574_p0
   Molybdate [periplasm] => Molybdate [extracellular space]

718. (reversible)
   Molybdate [extracellular space] => Molybdate [periplasm]

719. EX_cpd11580_p0
   Gly-Gln [periplasm] => Gly-Gln [extracellular space]

720. (reversible)
   Gly-Gln [extracellular space] => Gly-Gln [periplasm]

721. oligopeptide transporting ATPase, EC 3.6.3.23, 3.A.1.5.-
   H2O [cytosol] + ATP [cytosol] + Gly-Gln [periplasm] => ADP [cytosol] + Phosphate [cytosol] + H+ [cytosol] + Gly-Gln [cytosol]
   Genes: G_SO_A0115 [SO_A0115]

722. oligopeptide transporting ATPase, EC 3.6.3.23, 3.A.1.5.-
   H2O [cytosol] + ATP [cytosol] + Gly-Gln [periplasm] => ADP [cytosol] + Phosphate [cytosol] + H+ [cytosol] + Gly-Gln [cytosol]
   Genes: G_SO_A0110 [SO_A0110]

723. oligopeptide transporting ATPase, EC 3.6.3.23, 3.A.1.5.-
   H2O [cytosol] + ATP [cytosol] + Gly-Gln [periplasm] => ADP [cytosol] + Phosphate [cytosol] + H+ [cytosol] + Gly-Gln [cytosol]
   Genes: G_SO_A0115 [SO_A0115]

724. oligopeptide transporting ATPase, EC 3.6.3.23, 3.A.1.5.-
   H2O [cytosol] + ATP [cytosol] + Gly-Gln [periplasm] => ADP [cytosol] + Phosphate [cytosol] + H+ [cytosol] + Gly-Gln [cytosol]
   Genes: G_SO_1401 [SO_1401]

725. oligopeptide transporting ATPase, EC 3.6.3.23, 3.A.1.5.-
   H2O [cytosol] + ATP [cytosol] + Gly-Gln [periplasm] => ADP [cytosol] + Phosphate [cytosol] + H+ [cytosol] + Gly-Gln [cytosol]
   Genes: G_SO_1872 [SO_1872]

726. EX_cpd11581_p0
   gly-asn-L [periplasm] => gly-asn-L [extracellular space]

727. (reversible)
   gly-asn-L [extracellular space] => gly-asn-L [periplasm]

728. Dipeptide transport via ABC system (gly-asn), EC 3.A.1.5.-
   H2O [cytosol] + ATP [cytosol] + gly-asn-L [periplasm] => ADP [cytosol] + Phosphate [cytosol] + H+ [cytosol] + gly-asn-L [cytosol]
   Genes: G_SO_A0110 [SO_A0110]

729. Dipeptide transport via ABC system (gly-asn), EC 3.A.1.5.-
   H2O [cytosol] + ATP [cytosol] + gly-asn-L [periplasm] => ADP [cytosol] + Phosphate [cytosol] + H+ [cytosol] + gly-asn-L [cytosol]
   Genes: G_SO_1401 [SO_1401]

730. Dipeptide transport via ABC system (gly-asn), EC 3.A.1.5.-
   H2O [cytosol] + ATP [cytosol] + gly-asn-L [periplasm] => ADP [cytosol] + Phosphate [cytosol] + H+ [cytosol] + gly-asn-L [cytosol]
   Genes: G_SO_A0112 [SO_A0112]

731. Dipeptide transport via ABC system (gly-asn), EC 3.A.1.5.-
   H2O [cytosol] + ATP [cytosol] + gly-asn-L [periplasm] => ADP [cytosol] + Phosphate [cytosol] + H+ [cytosol] + gly-asn-L [cytosol]
   Genes: G_SO_1872 [SO_1872]

732. Dipeptide transport via ABC system (gly-asn), EC 3.A.1.5.-
   H2O [cytosol] + ATP [cytosol] + gly-asn-L [periplasm] => ADP [cytosol] + Phosphate [cytosol] + H+ [cytosol] + gly-asn-L [cytosol]
   Genes: G_SO_A0115 [SO_A0115]

733. EX_cpd11582_p0
   ala-L-Thr-L [periplasm] => ala-L-Thr-L [extracellular space]

734. (reversible)
   ala-L-Thr-L [extracellular space] => ala-L-Thr-L [periplasm]

735. Dipeptide transport via ABC system (ala-thr), EC 3.A.1.5.-
   H2O [cytosol] + ATP [cytosol] + ala-L-Thr-L [periplasm] => ADP [cytosol] + Phosphate [cytosol] + H+ [cytosol] + ala-L-Thr-L [cytosol]
   Genes: G_SO_A0115 [SO_A0115]

736. Dipeptide transport via ABC system (ala-thr), EC 3.A.1.5.-
   H2O [cytosol] + ATP [cytosol] + ala-L-Thr-L [periplasm] => ADP [cytosol] + Phosphate [cytosol] + H+ [cytosol] + ala-L-Thr-L [cytosol]
   Genes: G_SO_A0115 [SO_A0115]

737. Dipeptide transport via ABC system (ala-thr), EC 3.A.1.5.-
   H2O [cytosol] + ATP [cytosol] + ala-L-Thr-L [periplasm] => ADP [cytosol] + Phosphate [cytosol] + H+ [cytosol] + ala-L-Thr-L [cytosol]
   Genes: G_SO_A0110 [SO_A0110]

738. Dipeptide transport via ABC system (ala-thr), EC 3.A.1.5.-
   H2O [cytosol] + ATP [cytosol] + ala-L-Thr-L [periplasm] => ADP [cytosol] + Phosphate [cytosol] + H+ [cytosol] + ala-L-Thr-L [cytosol]
   Genes: G_SO_1401 [SO_1401]

739. Dipeptide transport via ABC system (ala-thr), EC 3.A.1.5.-
   H2O [cytosol] + ATP [cytosol] + ala-L-Thr-L [periplasm] => ADP [cytosol] + Phosphate [cytosol] + H+ [cytosol] + ala-L-Thr-L [cytosol]
   Genes: G_SO_1872 [SO_1872]

740. EX_cpd11583_p0
   Ala-Leu [periplasm] => Ala-Leu [extracellular space]

741. (reversible)
   Ala-Leu [extracellular space] => Ala-Leu [periplasm]

742. oligopeptide transporting ATPase, EC 3.6.3.23, 3.A.1.5.-
   H2O [cytosol] + ATP [cytosol] + Ala-Leu [periplasm] => ADP [cytosol] + Phosphate [cytosol] + H+ [cytosol] + Ala-Leu [cytosol]
   Genes: G_SO_A0115 [SO_A0115]

743. oligopeptide transporting ATPase, EC 3.6.3.23, 3.A.1.5.-
   H2O [cytosol] + ATP [cytosol] + Ala-Leu [periplasm] => ADP [cytosol] + Phosphate [cytosol] + H+ [cytosol] + Ala-Leu [cytosol]
   Genes: G_SO_1872 [SO_1872]

744. oligopeptide transporting ATPase, EC 3.6.3.23, 3.A.1.5.-
   H2O [cytosol] + ATP [cytosol] + Ala-Leu [periplasm] => ADP [cytosol] + Phosphate [cytosol] + H+ [cytosol] + Ala-Leu [cytosol]
   Genes: G_SO_A0110 [SO_A0110]

745. oligopeptide transporting ATPase, EC 3.6.3.23, 3.A.1.5.-
   H2O [cytosol] + ATP [cytosol] + Ala-Leu [periplasm] => ADP [cytosol] + Phosphate [cytosol] + H+ [cytosol] + Ala-Leu [cytosol]
   Genes: G_SO_1401 [SO_1401]

746. oligopeptide transporting ATPase, EC 3.6.3.23, 3.A.1.5.-
   H2O [cytosol] + ATP [cytosol] + Ala-Leu [periplasm] => ADP [cytosol] + Phosphate [cytosol] + H+ [cytosol] + Ala-Leu [cytosol]
   Genes: G_SO_A0115 [SO_A0115]

747. EX_cpd11584_p0
   Ala-His [periplasm] => Ala-His [extracellular space]

748. (reversible)
   Ala-His [extracellular space] => Ala-His [periplasm]

749. oligopeptide transporting ATPase, EC 3.6.3.23, 3.A.1.5.-
   H2O [cytosol] + ATP [cytosol] + Ala-His [periplasm] => ADP [cytosol] + Phosphate [cytosol] + H+ [cytosol] + Ala-His [cytosol]
   Genes: G_SO_A0115 [SO_A0115]

750. oligopeptide transporting ATPase, EC 3.6.3.23, 3.A.1.5.-
   H2O [cytosol] + ATP [cytosol] + Ala-His [periplasm] => ADP [cytosol] + Phosphate [cytosol] + H+ [cytosol] + Ala-His [cytosol]
   Genes: G_SO_A0115 [SO_A0115]

751. oligopeptide transporting ATPase, EC 3.6.3.23, 3.A.1.5.-
   H2O [cytosol] + ATP [cytosol] + Ala-His [periplasm] => ADP [cytosol] + Phosphate [cytosol] + H+ [cytosol] + Ala-His [cytosol]
   Genes: G_SO_A0110 [SO_A0110]

752. oligopeptide transporting ATPase, EC 3.6.3.23, 3.A.1.5.-
   H2O [cytosol] + ATP [cytosol] + Ala-His [periplasm] => ADP [cytosol] + Phosphate [cytosol] + H+ [cytosol] + Ala-His [cytosol]
   Genes: G_SO_1401 [SO_1401]

753. oligopeptide transporting ATPase, EC 3.6.3.23, 3.A.1.5.-
   H2O [cytosol] + ATP [cytosol] + Ala-His [periplasm] => ADP [cytosol] + Phosphate [cytosol] + H+ [cytosol] + Ala-His [cytosol]
   Genes: G_SO_1872 [SO_1872]

754. EX_cpd11585_p0
   L-alanylglycine [periplasm] => L-alanylglycine [extracellular space]

755. (reversible)
   L-alanylglycine [extracellular space] => L-alanylglycine [periplasm]

756. oligopeptide transporting ATPase, EC 3.6.3.23, 3.A.1.5.-
   H2O [cytosol] + ATP [cytosol] + L-alanylglycine [periplasm] => ADP [cytosol] + Phosphate [cytosol] + H+ [cytosol] + L-alanylglycine [cytosol]
   Genes: G_SO_A0115 [SO_A0115]

757. oligopeptide transporting ATPase, EC 3.6.3.23, 3.A.1.5.-
   H2O [cytosol] + ATP [cytosol] + L-alanylglycine [periplasm] => ADP [cytosol] + Phosphate [cytosol] + H+ [cytosol] + L-alanylglycine [cytosol]
   Genes: G_SO_A0112 [SO_A0112]

758. oligopeptide transporting ATPase, EC 3.6.3.23, 3.A.1.5.-
   H2O [cytosol] + ATP [cytosol] + L-alanylglycine [periplasm] => ADP [cytosol] + Phosphate [cytosol] + H+ [cytosol] + L-alanylglycine [cytosol]
   Genes: G_SO_A0110 [SO_A0110]

759. oligopeptide transporting ATPase, EC 3.6.3.23, 3.A.1.5.-
   H2O [cytosol] + ATP [cytosol] + L-alanylglycine [periplasm] => ADP [cytosol] + Phosphate [cytosol] + H+ [cytosol] + L-alanylglycine [cytosol]
   Genes: G_SO_1401 [SO_1401]

760. oligopeptide transporting ATPase, EC 3.6.3.23, 3.A.1.5.-
   H2O [cytosol] + ATP [cytosol] + L-alanylglycine [periplasm] => ADP [cytosol] + Phosphate [cytosol] + H+ [cytosol] + L-alanylglycine [cytosol]
   Genes: G_SO_1872 [SO_1872]

761. EX_cpd11586_p0
   ala-L-glu-L [periplasm] => ala-L-glu-L [extracellular space]

762. (reversible)
   ala-L-glu-L [extracellular space] => ala-L-glu-L [periplasm]

763. Dipeptide transport via ABC system (ala-glu), EC 3.A.1.5.-
   H2O [cytosol] + ATP [cytosol] + ala-L-glu-L [periplasm] => ADP [cytosol] + Phosphate [cytosol] + H+ [cytosol] + ala-L-glu-L [cytosol]
   Genes: G_SO_A0115 [SO_A0115]

764. Dipeptide transport via ABC system (ala-glu), EC 3.A.1.5.-
   H2O [cytosol] + ATP [cytosol] + ala-L-glu-L [periplasm] => ADP [cytosol] + Phosphate [cytosol] + H+ [cytosol] + ala-L-glu-L [cytosol]
   Genes: G_SO_A0110 [SO_A0110]

765. Dipeptide transport via ABC system (ala-glu), EC 3.A.1.5.-
   H2O [cytosol] + ATP [cytosol] + ala-L-glu-L [periplasm] => ADP [cytosol] + Phosphate [cytosol] + H+ [cytosol] + ala-L-glu-L [cytosol]
   Genes: G_SO_1401 [SO_1401]

766. Dipeptide transport via ABC system (ala-glu), EC 3.A.1.5.-
   H2O [cytosol] + ATP [cytosol] + ala-L-glu-L [periplasm] => ADP [cytosol] + Phosphate [cytosol] + H+ [cytosol] + ala-L-glu-L [cytosol]
   Genes: G_SO_1872 [SO_1872]

767. EX_cpd11587_p0
   Ala-Gln [periplasm] => Ala-Gln [extracellular space]

768. (reversible)
   Ala-Gln [extracellular space] => Ala-Gln [periplasm]

769. oligopeptide transporting ATPase, EC 3.6.3.23, 3.A.1.5.-
   H2O [cytosol] + ATP [cytosol] + Ala-Gln [periplasm] => ADP [cytosol] + Phosphate [cytosol] + H+ [cytosol] + Ala-Gln [cytosol]
   Genes: G_SO_A0115 [SO_A0115]

770. oligopeptide transporting ATPase, EC 3.6.3.23, 3.A.1.5.-
   H2O [cytosol] + ATP [cytosol] + Ala-Gln [periplasm] => ADP [cytosol] + Phosphate [cytosol] + H+ [cytosol] + Ala-Gln [cytosol]
   Genes: G_SO_A0110 [SO_A0110]

771. oligopeptide transporting ATPase, EC 3.6.3.23, 3.A.1.5.-
   H2O [cytosol] + ATP [cytosol] + Ala-Gln [periplasm] => ADP [cytosol] + Phosphate [cytosol] + H+ [cytosol] + Ala-Gln [cytosol]
   Genes: G_SO_A0112 [SO_A0112]

772. oligopeptide transporting ATPase, EC 3.6.3.23, 3.A.1.5.-
   H2O [cytosol] + ATP [cytosol] + Ala-Gln [periplasm] => ADP [cytosol] + Phosphate [cytosol] + H+ [cytosol] + Ala-Gln [cytosol]
   Genes: G_SO_1401 [SO_1401]

773. oligopeptide transporting ATPase, EC 3.6.3.23, 3.A.1.5.-
   H2O [cytosol] + ATP [cytosol] + Ala-Gln [periplasm] => ADP [cytosol] + Phosphate [cytosol] + H+ [cytosol] + Ala-Gln [cytosol]
   Genes: G_SO_1872 [SO_1872]

774. EX_cpd11588_p0
   gly-pro-L [periplasm] => gly-pro-L [extracellular space]

775. (reversible)
   gly-pro-L [extracellular space] => gly-pro-L [periplasm]

776. Dipeptide transport via ABC system (gly-pro-L), EC 3.A.1.5.-
   H2O [cytosol] + ATP [cytosol] + gly-pro-L [periplasm] => ADP [cytosol] + Phosphate [cytosol] + H+ [cytosol] + gly-pro-L [cytosol]
   Genes: G_SO_A0112 [SO_A0112]

777. Dipeptide transport via ABC system (gly-pro-L), EC 3.A.1.5.-
   H2O [cytosol] + ATP [cytosol] + gly-pro-L [periplasm] => ADP [cytosol] + Phosphate [cytosol] + H+ [cytosol] + gly-pro-L [cytosol]
   Genes: G_SO_A0110 [SO_A0110]

778. Dipeptide transport via ABC system (gly-pro-L), EC 3.A.1.5.-
   H2O [cytosol] + ATP [cytosol] + gly-pro-L [periplasm] => ADP [cytosol] + Phosphate [cytosol] + H+ [cytosol] + gly-pro-L [cytosol]
   Genes: G_SO_1401 [SO_1401]

779. Dipeptide transport via ABC system (gly-pro-L), EC 3.A.1.5.-
   H2O [cytosol] + ATP [cytosol] + gly-pro-L [periplasm] => ADP [cytosol] + Phosphate [cytosol] + H+ [cytosol] + gly-pro-L [cytosol]
   Genes: G_SO_1872 [SO_1872]

780. Dipeptide transport via ABC system (gly-pro-L), EC 3.A.1.5.-
   H2O [cytosol] + ATP [cytosol] + gly-pro-L [periplasm] => ADP [cytosol] + Phosphate [cytosol] + H+ [cytosol] + gly-pro-L [cytosol]
   Genes: G_SO_A0115 [SO_A0115]

781. EX_cpd11589_p0
   gly-asp-L [periplasm] => gly-asp-L [extracellular space]

782. (reversible)
   gly-asp-L [extracellular space] => gly-asp-L [periplasm]

783. oligopeptide transporting ATPase, EC 3.6.3.23
   H2O [cytosol] + ATP [cytosol] + gly-asp-L [periplasm] => ADP [cytosol] + Phosphate [cytosol] + H+ [cytosol] + gly-asp-L [cytosol]
   Genes: G_SO_A0115 [SO_A0115]

784. oligopeptide transporting ATPase, EC 3.6.3.23
   H2O [cytosol] + ATP [cytosol] + gly-asp-L [periplasm] => ADP [cytosol] + Phosphate [cytosol] + H+ [cytosol] + gly-asp-L [cytosol]
   Genes: G_SO_A0110 [SO_A0110]

785. oligopeptide transporting ATPase, EC 3.6.3.23
   H2O [cytosol] + ATP [cytosol] + gly-asp-L [periplasm] => ADP [cytosol] + Phosphate [cytosol] + H+ [cytosol] + gly-asp-L [cytosol]
   Genes: G_SO_A0115 [SO_A0115]

786. oligopeptide transporting ATPase, EC 3.6.3.23
   H2O [cytosol] + ATP [cytosol] + gly-asp-L [periplasm] => ADP [cytosol] + Phosphate [cytosol] + H+ [cytosol] + gly-asp-L [cytosol]
   Genes: G_SO_1401 [SO_1401]

787. oligopeptide transporting ATPase, EC 3.6.3.23
   H2O [cytosol] + ATP [cytosol] + gly-asp-L [periplasm] => ADP [cytosol] + Phosphate [cytosol] + H+ [cytosol] + gly-asp-L [cytosol]
   Genes: G_SO_1872 [SO_1872]

788. EX_cpd11590_p0
   met-L-ala-L [periplasm] => met-L-ala-L [extracellular space]

789. (reversible)
   met-L-ala-L [extracellular space] => met-L-ala-L [periplasm]

790. Dipeptide transport via ABC system (met-ala), EC 3.A.1.5.-
   H2O [cytosol] + ATP [cytosol] + met-L-ala-L [periplasm] => ADP [cytosol] + Phosphate [cytosol] + H+ [cytosol] + met-L-ala-L [cytosol]
   Genes: G_SO_A0115 [SO_A0115]

791. Dipeptide transport via ABC system (met-ala), EC 3.A.1.5.-
   H2O [cytosol] + ATP [cytosol] + met-L-ala-L [periplasm] => ADP [cytosol] + Phosphate [cytosol] + H+ [cytosol] + met-L-ala-L [cytosol]
   Genes: G_SO_1872 [SO_1872]

792. Dipeptide transport via ABC system (met-ala), EC 3.A.1.5.-
   H2O [cytosol] + ATP [cytosol] + met-L-ala-L [periplasm] => ADP [cytosol] + Phosphate [cytosol] + H+ [cytosol] + met-L-ala-L [cytosol]
   Genes: G_SO_1401 [SO_1401]

793. Dipeptide transport via ABC system (met-ala), EC 3.A.1.5.-
   H2O [cytosol] + ATP [cytosol] + met-L-ala-L [periplasm] => ADP [cytosol] + Phosphate [cytosol] + H+ [cytosol] + met-L-ala-L [cytosol]
   Genes: G_SO_A0110 [SO_A0110]

794. Dipeptide transport via ABC system (met-ala), EC 3.A.1.5.-
   H2O [cytosol] + ATP [cytosol] + met-L-ala-L [periplasm] => ADP [cytosol] + Phosphate [cytosol] + H+ [cytosol] + met-L-ala-L [cytosol]
   Genes: G_SO_A0112 [SO_A0112]

795. EX_cpd11591_p0
   Gly-Met [periplasm] => Gly-Met [extracellular space]

796. (reversible)
   Gly-Met [extracellular space] => Gly-Met [periplasm]

797. oligopeptide transporting ATPase, EC 3.6.3.23, 3.A.1.5.-
   H2O [cytosol] + ATP [cytosol] + Gly-Met [periplasm] => ADP [cytosol] + Phosphate [cytosol] + H+ [cytosol] + Gly-Met [cytosol]
   Genes: G_SO_1872 [SO_1872]

798. oligopeptide transporting ATPase, EC 3.6.3.23, 3.A.1.5.-
   H2O [cytosol] + ATP [cytosol] + Gly-Met [periplasm] => ADP [cytosol] + Phosphate [cytosol] + H+ [cytosol] + Gly-Met [cytosol]
   Genes: G_SO_1401 [SO_1401]

799. oligopeptide transporting ATPase, EC 3.6.3.23, 3.A.1.5.-
   H2O [cytosol] + ATP [cytosol] + Gly-Met [periplasm] => ADP [cytosol] + Phosphate [cytosol] + H+ [cytosol] + Gly-Met [cytosol]
   Genes: G_SO_A0110 [SO_A0110]

800. oligopeptide transporting ATPase, EC 3.6.3.23, 3.A.1.5.-
   H2O [cytosol] + ATP [cytosol] + Gly-Met [periplasm] => ADP [cytosol] + Phosphate [cytosol] + H+ [cytosol] + Gly-Met [cytosol]
   Genes: G_SO_A0115 [SO_A0115]

801. oligopeptide transporting ATPase, EC 3.6.3.23, 3.A.1.5.-
   H2O [cytosol] + ATP [cytosol] + Gly-Met [periplasm] => ADP [cytosol] + Phosphate [cytosol] + H+ [cytosol] + Gly-Met [cytosol]
   Genes: G_SO_A0115 [SO_A0115]

802. EX_cpd11592_p0
   gly-glu-L [periplasm] => gly-glu-L [extracellular space]

803. (reversible)
   gly-glu-L [extracellular space] => gly-glu-L [periplasm]

804. Dipeptide transport via ABC system (gly-glu)
   H2O [cytosol] + ATP [cytosol] + gly-glu-L [periplasm] => ADP [cytosol] + Phosphate [cytosol] + H+ [cytosol] + gly-glu-L [cytosol]
   Genes: G_SO_A0115 [SO_A0115]

805. Dipeptide transport via ABC system (gly-glu)
   H2O [cytosol] + ATP [cytosol] + gly-glu-L [periplasm] => ADP [cytosol] + Phosphate [cytosol] + H+ [cytosol] + gly-glu-L [cytosol]
   Genes: G_SO_1401 [SO_1401]

806. Dipeptide transport via ABC system (gly-glu)
   H2O [cytosol] + ATP [cytosol] + gly-glu-L [periplasm] => ADP [cytosol] + Phosphate [cytosol] + H+ [cytosol] + gly-glu-L [cytosol]
   Genes: G_SO_A0110 [SO_A0110]

807. Dipeptide transport via ABC system (gly-glu)
   H2O [cytosol] + ATP [cytosol] + gly-glu-L [periplasm] => ADP [cytosol] + Phosphate [cytosol] + H+ [cytosol] + gly-glu-L [cytosol]
   Genes: G_SO_1872 [SO_1872]

808. Dipeptide transport via ABC system (gly-glu)
   H2O [cytosol] + ATP [cytosol] + gly-glu-L [periplasm] => ADP [cytosol] + Phosphate [cytosol] + H+ [cytosol] + gly-glu-L [cytosol]
   Genes: G_SO_1801 [SO_1801] and G_SO_1802 [SO_1802] and G_SO_1803 [SO_1803] and G_SO_1804 [SO_1804] and G_SO_1805 [SO_1805]

809. EX_cpd11593_p0
   ala-L-asp-L [periplasm] => ala-L-asp-L [extracellular space]

810. (reversible)
   ala-L-asp-L [extracellular space] => ala-L-asp-L [periplasm]

811. oligopeptide transporting ATPase, EC 3.6.3.23, 3.A.1.5.-
   H2O [cytosol] + ATP [cytosol] + ala-L-asp-L [periplasm] => ADP [cytosol] + Phosphate [cytosol] + H+ [cytosol] + ala-L-asp-L [cytosol]
   Genes: G_SO_A0115 [SO_A0115]

812. oligopeptide transporting ATPase, EC 3.6.3.23, 3.A.1.5.-
   H2O [cytosol] + ATP [cytosol] + ala-L-asp-L [periplasm] => ADP [cytosol] + Phosphate [cytosol] + H+ [cytosol] + ala-L-asp-L [cytosol]
   Genes: G_SO_A0110 [SO_A0110]

813. oligopeptide transporting ATPase, EC 3.6.3.23, 3.A.1.5.-
   H2O [cytosol] + ATP [cytosol] + ala-L-asp-L [periplasm] => ADP [cytosol] + Phosphate [cytosol] + H+ [cytosol] + ala-L-asp-L [cytosol]
   Genes: G_SO_1401 [SO_1401]

814. oligopeptide transporting ATPase, EC 3.6.3.23, 3.A.1.5.-
   H2O [cytosol] + ATP [cytosol] + ala-L-asp-L [periplasm] => ADP [cytosol] + Phosphate [cytosol] + H+ [cytosol] + ala-L-asp-L [cytosol]
   Genes: G_SO_1872 [SO_1872]

815. oligopeptide transporting ATPase, EC 3.6.3.23, 3.A.1.5.-
   H2O [cytosol] + ATP [cytosol] + ala-L-asp-L [periplasm] => ADP [cytosol] + Phosphate [cytosol] + H+ [cytosol] + ala-L-asp-L [cytosol]
   Genes: G_SO_A0115 [SO_A0115]

816. EX_cpd15352_p0
   2-Demethylmenaquinone 8 [periplasm] => 2-Demethylmenaquinone 8 [extracellular space]

817. (reversible)
   2-Demethylmenaquinone 8 [extracellular space] => 2-Demethylmenaquinone 8 [periplasm]

818. EX_cpd15353_p0
   2-Demethylmenaquinol 8 [periplasm] => 2-Demethylmenaquinol 8 [extracellular space]

819. (reversible)
   2-Demethylmenaquinol 8 [extracellular space] => 2-Demethylmenaquinol 8 [periplasm]

820. EX_cpd15388_p0
   L-alanine-L-glutamate [periplasm] => L-alanine-L-glutamate [extracellular space]

821. (reversible)
   L-alanine-L-glutamate [extracellular space] => L-alanine-L-glutamate [periplasm]

822. oligopeptide-transporting ATPase, EC 3.6.3.23
   H2O [cytosol] + ATP [cytosol] + L-alanine-L-glutamate [periplasm] => ADP [cytosol] + Phosphate [cytosol] + H+ [cytosol] + L-alanine-L-glutamate [cytosol]

823. EX_cpd15603_p0
   Gly-Cys [periplasm] => Gly-Cys [extracellular space]

824. (reversible)
   Gly-Cys [extracellular space] => Gly-Cys [periplasm]

825. Gly-Cys ABC transporters, EC 3.A.1.5.-
   H2O [cytosol] + ATP [cytosol] + Gly-Cys [periplasm] => ADP [cytosol] + Phosphate [cytosol] + H+ [cytosol] + Gly-Cys [cytosol]
   Genes: G_SO_A0115 [SO_A0115]

826. Gly-Cys ABC transporters, EC 3.A.1.5.-
   H2O [cytosol] + ATP [cytosol] + Gly-Cys [periplasm] => ADP [cytosol] + Phosphate [cytosol] + H+ [cytosol] + Gly-Cys [cytosol]
   Genes: G_SO_1401 [SO_1401]

827. Gly-Cys ABC transporters, EC 3.A.1.5.-
   H2O [cytosol] + ATP [cytosol] + Gly-Cys [periplasm] => ADP [cytosol] + Phosphate [cytosol] + H+ [cytosol] + Gly-Cys [cytosol]
   Genes: G_SO_A0110 [SO_A0110]

828. Gly-Cys ABC transporters, EC 3.A.1.5.-
   H2O [cytosol] + ATP [cytosol] + Gly-Cys [periplasm] => ADP [cytosol] + Phosphate [cytosol] + H+ [cytosol] + Gly-Cys [cytosol]
   Genes: G_SO_A0112 [SO_A0112]

829. Gly-Cys ABC transporters, EC 3.A.1.5.-
   H2O [cytosol] + ATP [cytosol] + Gly-Cys [periplasm] => ADP [cytosol] + Phosphate [cytosol] + H+ [cytosol] + Gly-Cys [cytosol]
   Genes: G_SO_1872 [SO_1872]

830. EX_cpd15604_p0
   Gly-Leu [periplasm] => Gly-Leu [extracellular space]

831. (reversible)
   Gly-Leu [extracellular space] => Gly-Leu [periplasm]

832. Gly-Leu ABC transporters, EC 3.A.1.5.-
   H2O [cytosol] + ATP [cytosol] + Gly-Leu [periplasm] => ADP [cytosol] + Phosphate [cytosol] + H+ [cytosol] + Gly-Leu [cytosol]
   Genes: G_SO_1872 [SO_1872]

833. Gly-Leu ABC transporters, EC 3.A.1.5.-
   H2O [cytosol] + ATP [cytosol] + Gly-Leu [periplasm] => ADP [cytosol] + Phosphate [cytosol] + H+ [cytosol] + Gly-Leu [cytosol]
   Genes: G_SO_1401 [SO_1401]

834. Gly-Leu ABC transporters, EC 3.A.1.5.-
   H2O [cytosol] + ATP [cytosol] + Gly-Leu [periplasm] => ADP [cytosol] + Phosphate [cytosol] + H+ [cytosol] + Gly-Leu [cytosol]
   Genes: G_SO_A0110 [SO_A0110]

835. Gly-Leu ABC transporters, EC 3.A.1.5.-
   H2O [cytosol] + ATP [cytosol] + Gly-Leu [periplasm] => ADP [cytosol] + Phosphate [cytosol] + H+ [cytosol] + Gly-Leu [cytosol]
   Genes: G_SO_A0115 [SO_A0115]

836. Gly-Leu ABC transporters, EC 3.A.1.5.-
   H2O [cytosol] + ATP [cytosol] + Gly-Leu [periplasm] => ADP [cytosol] + Phosphate [cytosol] + H+ [cytosol] + Gly-Leu [cytosol]
   Genes: G_SO_A0115 [SO_A0115]

837. EX_cpd15605_p0
   Gly-Phe [periplasm] => Gly-Phe [extracellular space]

838. (reversible)
   Gly-Phe [extracellular space] => Gly-Phe [periplasm]

839. Gly-Phe ABC transporters, EC 3.A.1.5.-
   H2O [cytosol] + ATP [cytosol] + Gly-Phe [periplasm] => ADP [cytosol] + Phosphate [cytosol] + H+ [cytosol] + Gly-Phe [cytosol]
   Genes: G_SO_A0110 [SO_A0110]

840. Gly-Phe ABC transporters, EC 3.A.1.5.-
   H2O [cytosol] + ATP [cytosol] + Gly-Phe [periplasm] => ADP [cytosol] + Phosphate [cytosol] + H+ [cytosol] + Gly-Phe [cytosol]
   Genes: G_SO_A0115 [SO_A0115]

841. Gly-Phe ABC transporters, EC 3.A.1.5.-
   H2O [cytosol] + ATP [cytosol] + Gly-Phe [periplasm] => ADP [cytosol] + Phosphate [cytosol] + H+ [cytosol] + Gly-Phe [cytosol]
   Genes: G_SO_1401 [SO_1401]

842. Gly-Phe ABC transporters, EC 3.A.1.5.-
   H2O [cytosol] + ATP [cytosol] + Gly-Phe [periplasm] => ADP [cytosol] + Phosphate [cytosol] + H+ [cytosol] + Gly-Phe [cytosol]
   Genes: G_SO_1872 [SO_1872]

843. Gly-Phe ABC transporters, EC 3.A.1.5.-
   H2O [cytosol] + ATP [cytosol] + Gly-Phe [periplasm] => ADP [cytosol] + Phosphate [cytosol] + H+ [cytosol] + Gly-Phe [cytosol]
   Genes: G_SO_A0115 [SO_A0115]

844. EX_cpd15606_p0
   Gly-Tyr [periplasm] => Gly-Tyr [extracellular space]

845. (reversible)
   Gly-Tyr [extracellular space] => Gly-Tyr [periplasm]

846. Gly-Try ABC transporters, EC 3.A.1.5.-
   H2O [cytosol] + ATP [cytosol] + Gly-Tyr [extracellular space] => ADP [cytosol] + Phosphate [cytosol] + H+ [cytosol] + Gly-Tyr [cytosol]
   Genes: G_SO_A0110 [SO_A0110]

847. Gly-Try ABC transporters, EC 3.A.1.5.-
   H2O [cytosol] + ATP [cytosol] + Gly-Tyr [extracellular space] => ADP [cytosol] + Phosphate [cytosol] + H+ [cytosol] + Gly-Tyr [cytosol]
   Genes: G_SO_1401 [SO_1401]

848. Gly-Try ABC transporters, EC 3.A.1.5.-
   H2O [cytosol] + ATP [cytosol] + Gly-Tyr [extracellular space] => ADP [cytosol] + Phosphate [cytosol] + H+ [cytosol] + Gly-Tyr [cytosol]
   Genes: G_SO_A0115 [SO_A0115]

849. Gly-Try ABC transporters, EC 3.A.1.5.-
   H2O [cytosol] + ATP [cytosol] + Gly-Tyr [extracellular space] => ADP [cytosol] + Phosphate [cytosol] + H+ [cytosol] + Gly-Tyr [cytosol]
   Genes: G_SO_1872 [SO_1872]

850. EX_cpd17028_p0
   Manganese(IV) oxide [periplasm] => Manganese(IV) oxide [extracellular space]

851. (reversible)
   Manganese(IV) oxide [extracellular space] => Manganese(IV) oxide [periplasm]

852. EX_cpd22832_p0
   (2S)-1-(ammonioacetyl)pyrrolidine-2-carboxylate [periplasm] => (2S)-1-(ammonioacetyl)pyrrolidine-2-carboxylate [extracellular space]

853. (reversible)
   (2S)-1-(ammonioacetyl)pyrrolidine-2-carboxylate [extracellular space] => (2S)-1-(ammonioacetyl)pyrrolidine-2-carboxylate [periplasm]

854. oligopeptide-transporting ATPase, EC 3.6.3.23
   H2O [cytosol] + ATP [cytosol] + (2S)-1-(ammonioacetyl)pyrrolidine-2-carboxylate [periplasm] => ADP [cytosol] + Phosphate [cytosol] + H+ [cytosol] + (2S)-1-(ammonioacetyl)pyrrolidine-2-carboxylate [cytosol]

855. EX_cpd23854_p0
   (2S)-2-{[(2S)-2-azaniumyl-4-(methylsulfanyl)butanoyl]amino}propanoate [periplasm] => (2S)-2-{[(2S)-2-azaniumyl-4-(methylsulfanyl)butanoyl]amino}propanoate [extracellular space]

856. (reversible)
   (2S)-2-{[(2S)-2-azaniumyl-4-(methylsulfanyl)butanoyl]amino}propanoate [extracellular space] => (2S)-2-{[(2S)-2-azaniumyl-4-(methylsulfanyl)butanoyl]amino}propanoate [periplasm]

857. oligopeptide-transporting ATPase, EC 3.6.3.23
   H2O [cytosol] + ATP [cytosol] + (2S)-2-{[(2S)-2-azaniumyl-4-(methylsulfanyl)butanoyl]amino}propanoate [periplasm] => ADP [cytosol] + Phosphate [cytosol] + H+ [cytosol] + (2S)-2-{[(2S)-2-azaniumyl-4-(methylsulfanyl)butanoyl]amino}propanoate [cytosol]

858. EX_cpd23855_p0
   (2S)-4-amino-2-[(azaniumylacetyl)amino]-4-oxobutanoate [periplasm] => (2S)-4-amino-2-[(azaniumylacetyl)amino]-4-oxobutanoate [extracellular space]

859. (reversible)
   (2S)-4-amino-2-[(azaniumylacetyl)amino]-4-oxobutanoate [extracellular space] => (2S)-4-amino-2-[(azaniumylacetyl)amino]-4-oxobutanoate [periplasm]

860. oligopeptide-transporting ATPase, EC 3.6.3.23
   H2O [cytosol] + ATP [cytosol] + (2S)-4-amino-2-[(azaniumylacetyl)amino]-4-oxobutanoate [periplasm] => ADP [cytosol] + Phosphate [cytosol] + H+ [cytosol] + (2S)-4-amino-2-[(azaniumylacetyl)amino]-4-oxobutanoate [cytosol]

861. EX_cpd23857_p0
   (2S,3S)-2-{[(2S)-2-azaniumylpropanoyl]amino}-3-hydroxybutanoate [periplasm] => (2S,3S)-2-{[(2S)-2-azaniumylpropanoyl]amino}-3-hydroxybutanoate [extracellular space]

862. (reversible)
   (2S,3S)-2-{[(2S)-2-azaniumylpropanoyl]amino}-3-hydroxybutanoate [extracellular space] => (2S,3S)-2-{[(2S)-2-azaniumylpropanoyl]amino}-3-hydroxybutanoate [periplasm]

863. oligopeptide-transporting ATPase, EC 3.6.3.23
   H2O [cytosol] + ATP [cytosol] + (2S,3S)-2-{[(2S)-2-azaniumylpropanoyl]amino}-3-hydroxybutanoate [periplasm] => ADP [cytosol] + Phosphate [cytosol] + H+ [cytosol] + (2S,3S)-2-{[(2S)-2-azaniumylpropanoyl]amino}-3-hydroxybutanoate [cytosol]

864. EX_cpd24418_p0
   (2S)-2-[(ammonioacetyl)amino]pentanedioate [periplasm] => (2S)-2-[(ammonioacetyl)amino]pentanedioate [extracellular space]

865. (reversible)
   (2S)-2-[(ammonioacetyl)amino]pentanedioate [extracellular space] => (2S)-2-[(ammonioacetyl)amino]pentanedioate [periplasm]

866. oligopeptide-transporting ATPase, EC 3.6.3.23
   H2O [cytosol] + ATP [cytosol] + (2S)-2-[(ammonioacetyl)amino]pentanedioate [periplasm] => ADP [cytosol] + Phosphate [cytosol] + H+ [cytosol] + (2S)-2-[(ammonioacetyl)amino]pentanedioate [cytosol]

867. EX_cpd26831_p0
   (+)-xylose [periplasm] => (+)-xylose [extracellular space]

868. (reversible)
   (+)-xylose [extracellular space] => (+)-xylose [periplasm]

869. xylose ABC transporter, EC 7.5.2.k
   H2O [cytosol] + ATP [cytosol] + (+)-xylose [periplasm] => ADP [cytosol] + Phosphate [cytosol] + H+ [cytosol] + (+)-xylose [cytosol]
   Genes: G_SO_1396 [SO_1396]

870. nonpolar amino acid transporting ATPase, EC 3.6.3.22
   H2O [cytosol] + ATP [cytosol] + L-Proline [periplasm] => ADP [cytosol] + Phosphate [cytosol] + H+ [cytosol] + L-Proline [cytosol]
   Genes: G_SO_1959 [SO_1959]

871. Na plus Proline L symporter
   L-Proline [cytosol] + Na+ [cytosol] => L-Proline [periplasm] + Na+ [periplasm]
   Genes: 211586.77.peg.2933

872. Na plus Proline L symporter
   L-Proline [cytosol] + Na+ [cytosol] => L-Proline [periplasm] + Na+ [periplasm]
   Genes: G_SO_2742 [SO_2742]

873. transport of l-proline [extraorganism-cytosol](secondary symport)
   H+ [cytosol] + L-Proline [cytosol] => H+ [periplasm] + L-Proline [periplasm]
   Genes: G_SO_2742 [SO_2742]

874. nickle (Ni+2) transport out via proton antiport (periplasm)
   2 H+ [periplasm] + Ni2+ [cytosol] => 2 H+ [cytosol] + Ni2+ [periplasm]
   Genes: G_SO_0520 [SO_0520]

875. nickle (Ni+2) transport out via proton antiport (periplasm) (reversible)
   2 H+ [cytosol] + Ni2+ [periplasm] => 2 H+ [periplasm] + Ni2+ [cytosol]
   Genes: G_SO_0520 [SO_0520]

876. nickle (Ni+2) transport out via proton antiport (periplasm)
   2 H+ [periplasm] + Ni2+ [cytosol] => 2 H+ [cytosol] + Ni2+ [periplasm]
   Genes: G_SO_2295 [SO_2295]

877. nickle (Ni+2) transport out via proton antiport (periplasm) (reversible)
   2 H+ [cytosol] + Ni2+ [periplasm] => 2 H+ [periplasm] + Ni2+ [cytosol]
   Genes: G_SO_2295 [SO_2295]

878. nickle (Ni+2) transport out via proton antiport (periplasm)
   2 H+ [periplasm] + Ni2+ [cytosol] => 2 H+ [cytosol] + Ni2+ [periplasm]
   Genes: G_SO_1178 [SO_1178]

879. nickle (Ni+2) transport out via proton antiport (periplasm) (reversible)
   2 H+ [cytosol] + Ni2+ [periplasm] => 2 H+ [periplasm] + Ni2+ [cytosol]
   Genes: G_SO_1178 [SO_1178]